ecModel_batch (SysBioChalmers/EnzymeConstrained_humanModels): Fatty acid desaturation (odd-chain)
Organism: Homo sapiens
6 reactions and 2 genes.

1. (arm)
   H+ + heptadecanoyl-CoA + NADPH + O2 -> pmet_HMR_2288  (cytosol)
   Genes: SCD or SCD5

2. (No1)
   0.00079365 prot_O00767 [extracellular] + pmet_HMR_2288 [cytosol] -> (10Z)-heptadecenoyl-CoA [cytosol] + 2 H2O [cytosol] + NADP+ [cytosol]
   Genes: SCD

3. (No2)
   0.00079365 prot_Q86SK9 [extracellular] + pmet_HMR_2288 [cytosol] -> (10Z)-heptadecenoyl-CoA [cytosol] + 2 H2O [cytosol] + NADP+ [cytosol]
   Genes: SCD5

4. (arm)
   H+ + heptadecanoyl-CoA + NADPH + O2 -> pmet_HMR_2289  (cytosol)
   Genes: SCD or SCD5

5. (No1)
   0.00079365 prot_O00767 [extracellular] + pmet_HMR_2289 [cytosol] -> 9-heptadecenoyl-CoA [cytosol] + 2 H2O [cytosol] + NADP+ [cytosol]
   Genes: SCD

6. (No2)
   0.00079365 prot_Q86SK9 [extracellular] + pmet_HMR_2289 [cytosol] -> 9-heptadecenoyl-CoA [cytosol] + 2 H2O [cytosol] + NADP+ [cytosol]
   Genes: SCD5

Genes: SCD, SCD5